Pathway: Tyrosine metabolism - Listeria monocytogenes F2365 (serotype 4b)
KEGG pathway lmf00350
Organism: Listeria monocytogenes F2365 (serotype 4b) (Prokaryotes > Bacteria > Bacilli > Listeria)
Projected from a reference pathway through KEGG orthologs, so not all of it need apply to this organism.
Class: Metabolism > Amino acid metabolism

[Reactions]
- L-Tyrosine <=> 3-(4-Hydroxyphenyl)pyruvate. L-Tyrosine + 2-Oxoglutarate <=> 3-(4-Hydroxyphenyl)pyruvate + L-Glutamate (R00734, EC 2.6.1.1, 2.6.1.9). Catalysed by aspartate aminotransferase: LMOf2365_1926; histidinol-phosphate aminotransferase: hisC (LMOf2365_1954).
- Succinate semialdehyde => Succinate. Succinate semialdehyde + NAD+ + H2O <=> Succinate + NADH + H+ (R00713, EC 1.2.1.16). Catalysed by succinate-semialdehyde dehydrogenase / glutarate-semialdehyde dehydrogenase: gabD (LMOf2365_0935).
- Succinate semialdehyde => Succinate. Succinate semialdehyde + NADP+ + H2O <=> Succinate + NADPH + H+ (R00714, EC 1.2.1.16, 1.2.1.79). Catalysed by succinate-semialdehyde dehydrogenase / glutarate-semialdehyde dehydrogenase: gabD.
- 3,4-Dihydroxyphenylethyleneglycol <=> 3,4-Dihydroxymandelaldehyde. 3,4-Dihydroxyphenylethyleneglycol + NAD+ <=> 3,4-Dihydroxymandelaldehyde + NADH + H+ (R04880, EC 1.1.1.1). Catalysed by acetaldehyde dehydrogenase / alcohol dehydrogenase: adhE (LMOf2365_1656).
